Pathway: Biosynthesis of cofactors - Burkholderia cenocepacia H111 (part 1 of 2)
KEGG pathway bceo01240
Organism: Burkholderia cenocepacia H111 (Prokaryotes > Bacteria > Betaproteobacteria > Burkholderia)
Derived from the reference map by orthology, which does not show that the pathway is active here.
Class: Pathway map

Heme biosynthesis, plants and bacteria, glutamate => heme (module M00121, complete in this genome):
(1) L-Glutamate => L-Glutamyl-tRNA(Glu). tRNA(Glu) + L-Glutamate + ATP <=> L-Glutamyl-tRNA(Glu) + Diphosphate + AMP (R05578, EC 6.1.1.17). Catalysed by glutamyl-tRNA synthetase: gltX (I35_2053).
(2) L-Glutamyl-tRNA(Glu) => (S)-4-Amino-5-oxopentanoate. L-Glutamyl-tRNA(Glu) + NADPH + H+ <=> (S)-4-Amino-5-oxopentanoate + tRNA(Glu) + NADP+ (R04109, EC 1.2.1.70). Catalysed by glutamyl-tRNA reductase: hemA (I35_0366).
(3) (S)-4-Amino-5-oxopentanoate => 5-Aminolevulinate. 5-Aminolevulinate <=> (S)-4-Amino-5-oxopentanoate (R02272, EC 5.4.3.8). Catalysed by glutamate-1-semialdehyde 2,1-aminomutase: hemL (I35_0820), I35_6663.
(4) 5-Aminolevulinate => Porphobilinogen. 2 5-Aminolevulinate <=> Porphobilinogen + 2 H2O (R00036, EC 4.2.1.24). Catalysed by porphobilinogen synthase: hemB (I35_0254).
(5) Porphobilinogen => Hydroxymethylbilane. 4 Porphobilinogen + H2O <=> Hydroxymethylbilane + 4 Ammonia (R00084, EC 2.5.1.61). Catalysed by hydroxymethylbilane synthase: hemC (I35_2491).
(6) Hydroxymethylbilane => Uroporphyrinogen III. Hydroxymethylbilane <=> Uroporphyrinogen III + H2O (R03165, EC 4.2.1.75). Catalysed by uroporphyrinogen III methyltransferase / synthase: I35_2490.
(7) Uroporphyrinogen III => Coproporphyrinogen III. Uroporphyrinogen III <=> Coproporphyrinogen III + 4 CO2 (R03197, EC 4.1.1.37). Catalysed by uroporphyrinogen decarboxylase: hemE (I35_0042).
(8) Coproporphyrinogen III => Protoporphyrinogen IX. Coproporphyrinogen III + Oxygen <=> Protoporphyrinogen IX + 2 CO2 + 2 H2O (R03220, EC 1.3.3.3). Catalysed by coproporphyrinogen III oxidase: hemF (I35_2317). Alternatively: Coproporphyrinogen III + 2 S-Adenosyl-L-methionine <=> Protoporphyrinogen IX + 2 CO2 + 2 L-Methionine + 2 5'-Deoxyadenosine (R06895, EC 1.3.98.3). Catalysed by oxygen-independent coproporphyrinogen III oxidase: hemN (I35_0780).
(9) Protoporphyrinogen IX => Protoporphyrin. Protoporphyrinogen IX + 3 Acceptor <=> Protoporphyrin + 3 Reduced acceptor (R12605, EC 1.3.99.-). Catalysed by protoporphyrinogen IX oxidase: I35_0506, I35_6511.
(10) Protoporphyrin => Heme. Protoporphyrin + Fe2+ <=> Heme + 2 H+ (R00310, EC 4.98.1.1). Catalysed by protoporphyrin/coproporphyrin ferrochelatase: hemH (I35_0602).

Cobalamin biosynthesis, cobyrinate a,c-diamide => cobalamin (module M00122, complete in this genome):
(1) Cob(II)yrinate a,c diamide => Adenosyl cobyrinate a,c diamide. 2 ATP + 2 Cob(II)yrinate a,c diamide + [Reduced NADPH---hemoprotein reductase] <=> 2 Triphosphate + 2 Adenosyl cobyrinate a,c diamide + [Oxidized NADPH---hemoprotein reductase] (R12184, EC 2.5.1.17). Catalysed by cob(I)alamin adenosyltransferase: I35_0588; cob(I)alamin adenosyltransferase: cobO (I35_1617).
(2) Adenosyl cobyrinate a,c diamide => Adenosyl cobyrinate hexaamide. Adenosyl cobyrinate a,c diamide + 4 L-Glutamine + 4 ATP + 4 H2O <=> Adenosyl cobyrinate hexaamide + 4 L-Glutamate + 4 Orthophosphate + 4 ADP (R05225, EC 6.3.5.10). Catalysed by adenosylcobyric acid synthase: cobQ (I35_2516).
(3) Adenosyl cobyrinate hexaamide => Adenosyl cobinamide. ATP + Adenosyl cobyrinate hexaamide + (R)-1-Aminopropan-2-ol <=> ADP + Orthophosphate + Adenosyl cobinamide (R07302, EC 6.3.1.10). Catalysed by cobalamin biosynthesis protein CobC: cobC (I35_2519); adenosylcobinamide-phosphate synthase: I35_0940, cobD (I35_2518).
(4) Adenosyl cobinamide => Adenosyl cobinamide phosphate. Adenosyl cobinamide + ATP <=> Adenosyl cobinamide phosphate + ADP (R05221, EC 2.7.1.156). Catalysed by adenosylcobinamide kinase / adenosylcobinamide-phosphate guanylyltransferase: I35_2517. Alternatively: Adenosyl cobinamide + GTP <=> Adenosyl cobinamide phosphate + GDP (R06558, EC 2.7.1.156). Catalysed by adenosylcobinamide kinase / adenosylcobinamide-phosphate guanylyltransferase: I35_2517.
- Alternative to steps 3-4: Adenosyl cobyrinate hexaamide => Adenosyl cobinamide phosphate. Adenosyl cobyrinate hexaamide + D-1-Aminopropan-2-ol O-phosphate + ATP <=> Adenosyl cobinamide phosphate + ADP + Orthophosphate (R06529, EC 6.3.1.10). Catalysed by cobalamin biosynthesis protein CobC: cobC; adenosylcobinamide-phosphate synthase: I35_0940, cobD.
(5) Adenosyl cobinamide phosphate => Adenosine-GDP-cobinamide. Adenosyl cobinamide phosphate + GTP <=> Adenosine-GDP-cobinamide + Diphosphate (R05222, EC 2.7.7.62). Catalysed by adenosylcobinamide kinase / adenosylcobinamide-phosphate guanylyltransferase: I35_2517.
(6) New starting compound: Dimethylbenzimidazole => N1-(5-Phospho-alpha-D-ribosyl)-5,6-dimethylbenzimidazole. Nicotinate D-ribonucleotide + Dimethylbenzimidazole <=> Nicotinate + N1-(5-Phospho-alpha-D-ribosyl)-5,6-dimethylbenzimidazole + H+ (R04148, EC 2.4.2.21). Catalysed by nicotinate-nucleotide--dimethylbenzimidazole phosphoribosyltransferase: cobT (I35_2523).
(7) N1-(5-Phospho-alpha-D-ribosyl)-5,6-dimethylbenzimidazole => alpha-Ribazole. N1-(5-Phospho-alpha-D-ribosyl)-5,6-dimethylbenzimidazole + H2O <=> alpha-Ribazole + Orthophosphate (R04594, EC 3.1.3.73). Catalysed by alpha-ribazole phosphatase: I35_2521.
(8) Adenosine-GDP-cobinamide + alpha-Ribazole => Cobamide coenzyme. Cobamide coenzyme + GMP <=> Adenosine-GDP-cobinamide + alpha-Ribazole (R05223, EC 2.7.8.26). Catalysed by adenosylcobinamide-GDP ribazoletransferase: cobS (I35_2522).

Riboflavin biosynthesis, plants and bacteria, GTP => riboflavin/FMN/FAD (module M00125, complete in this genome):
(1) GTP => 2,5-Diamino-6-(5-phospho-D-ribosylamino)pyrimidin-4(3H)-one. GTP + 4 H2O <=> Formate + 2,5-Diamino-6-(5-phospho-D-ribosylamino)pyrimidin-4(3H)-one + 2 Orthophosphate (R00425, EC 3.5.4.25). Catalysed by GTP cyclohydrolase II: I35_5751; 3,4-dihydroxy 2-butanone 4-phosphate synthase / GTP cyclohydrolase II: ribB (I35_0816), I35_5378.
(2) 2,5-Diamino-6-(5-phospho-D-ribosylamino)pyrimidin-4(3H)-one => 5-Amino-6-(5'-phosphoribosylamino)uracil. 2,5-Diamino-6-(5-phospho-D-ribosylamino)pyrimidin-4(3H)-one + H2O <=> 5-Amino-6-(5'-phosphoribosylamino)uracil + Ammonia (R03459, EC 3.5.4.26). Catalysed by diaminohydroxyphosphoribosylaminopyrimidine deaminase / 5-amino-6-(5-phosphoribosylamino)uracil reductase: ribD (I35_0819).
(3) 5-Amino-6-(5'-phosphoribosylamino)uracil => 5-Amino-6-(5'-phospho-D-ribitylamino)uracil. 5-Amino-6-(5'-phospho-D-ribitylamino)uracil + NADP+ <=> 5-Amino-6-(5'-phosphoribosylamino)uracil + NADPH + H+ (R03458, EC 1.1.1.193). Catalysed by diaminohydroxyphosphoribosylaminopyrimidine deaminase / 5-amino-6-(5-phosphoribosylamino)uracil reductase: ribD.
(4) 5-Amino-6-(5'-phospho-D-ribitylamino)uracil => 5-Amino-6-(1-D-ribitylamino)uracil. 5-Amino-6-(5'-phospho-D-ribitylamino)uracil + H2O <=> 5-Amino-6-(1-D-ribitylamino)uracil + Orthophosphate (R07280, EC 3.1.3.104). Catalysed by FMN hydrolase / 5-amino-6-(5-phospho-D-ribitylamino)uracil phosphatase: I35_4487.
(5) New starting compound: D-Ribulose 5-phosphate => L-3,4-Dihydroxybutan-2-one 4-phosphate. D-Ribulose 5-phosphate <=> L-3,4-Dihydroxybutan-2-one 4-phosphate + Formate (R07281, EC 4.1.99.12). Catalysed by 3,4-dihydroxy 2-butanone 4-phosphate synthase: ribB (I35_2753); 3,4-dihydroxy 2-butanone 4-phosphate synthase / GTP cyclohydrolase II: ribB, I35_5378.
(6) 5-Amino-6-(1-D-ribitylamino)uracil + L-3,4-Dihydroxybutan-2-one 4-phosphate => 6,7-Dimethyl-8-(D-ribityl)lumazine. 5-Amino-6-(1-D-ribitylamino)uracil + L-3,4-Dihydroxybutan-2-one 4-phosphate <=> 6,7-Dimethyl-8-(D-ribityl)lumazine + 2 H2O + Orthophosphate (R04457, EC 2.5.1.78). Catalysed by 6,7-dimethyl-8-ribityllumazine synthase: ribH (I35_0815).
(7) 6,7-Dimethyl-8-(D-ribityl)lumazine => Riboflavin. 2 6,7-Dimethyl-8-(D-ribityl)lumazine <=> Riboflavin + 5-Amino-6-(1-D-ribitylamino)uracil (R00066, EC 2.5.1.9). Catalysed by riboflavin synthase: ribE (I35_0818), I35_4727.
(8) Riboflavin => FMN. ATP + Riboflavin <=> ADP + FMN (R00549, EC 2.7.1.26). Catalysed by riboflavin kinase / FMN adenylyltransferase: I35_2583.
(9) FMN => FAD. ATP + FMN <=> Diphosphate + FAD (R00161, EC 2.7.7.2). Catalysed by riboflavin kinase / FMN adenylyltransferase: I35_2583.

Ubiquinone biosynthesis, prokaryotes, chorismate (+ polyprenyl-PP) => ubiquinol (module M00117, complete in this genome):
(1) Chorismate <=> 4-Hydroxybenzoate. 4-Hydroxybenzoate + Pyruvate <=> Chorismate (R01302, EC 4.1.3.40). Catalysed by chorismate lyase: I35_2368; chorismate lyase / 3-hydroxybenzoate synthase: I35_2824.
(2) 4-Hydroxybenzoate + all-trans-Polyprenyl diphosphate => 4-Hydroxy-3-polyprenylbenzoate. all-trans-Polyprenyl diphosphate + 4-Hydroxybenzoate <=> 4-Hydroxy-3-polyprenylbenzoate + Diphosphate (R05000, EC 2.5.1.39). Catalysed by 4-hydroxybenzoate polyprenyltransferase: ubiA (I35_0581).
(3) 4-Hydroxy-3-polyprenylbenzoate => 2-Polyprenylphenol. 2-Polyprenylphenol + CO2 <=> 4-Hydroxy-3-polyprenylbenzoate (R04985, EC 4.1.1.98). Catalysed by 4-hydroxy-3-polyprenylbenzoate decarboxylase: ubiD (I35_0811); flavin prenyltransferase: I35_0362, ubiX (I35_6162).
(4) 2-Polyprenylphenol => 2-Polyprenyl-6-hydroxyphenol. 2-Polyprenylphenol + NADPH + H+ + Oxygen <=> 2-Polyprenyl-6-hydroxyphenol + NADP+ + H2O (R08768, EC 1.14.13.240). Catalysed by 2-polyprenylphenol 6-hydroxylase: I35_0380.
(5) 2-Polyprenyl-6-hydroxyphenol => 2-Polyprenyl-6-methoxyphenol. 2-Polyprenyl-6-hydroxyphenol + S-Adenosyl-L-methionine <=> 2-Polyprenyl-6-methoxyphenol + S-Adenosyl-L-homocysteine (R08769, EC 2.1.1.222). Catalysed by 2-polyprenyl-6-hydroxyphenyl methylase / 3-demethylubiquinone-9 3-methyltransferase: ubiG (I35_0904).
(6) 2-Polyprenyl-6-methoxyphenol => 2-Methoxy-6-all-trans-polyprenyl-1,4-benzoquinol. 2-Polyprenyl-6-methoxyphenol + Oxygen <=> 2-Methoxy-6-all-trans-polyprenyl-1,4-benzoquinol + H2O (R12658, EC 1.14.13.-). Catalysed by 2-octaprenyl-6-methoxyphenol hydroxylase: I35_0542.
(7) 2-Methoxy-6-all-trans-polyprenyl-1,4-benzoquinol => 5-Methoxy-2-methyl-3-(all-trans-polyprenyl)benzene-1,4-diol. S-Adenosyl-L-methionine + 2-Methoxy-6-all-trans-polyprenyl-1,4-benzoquinol <=> S-Adenosyl-L-homocysteine + 5-Methoxy-2-methyl-3-(all-trans-polyprenyl)benzene-1,4-diol (R09737, EC 2.1.1.201). Catalysed by demethylmenaquinone methyltransferase / 2-methoxy-6-polyprenyl-1,4-benzoquinol methylase: ubiE (I35_2795).
(8) 5-Methoxy-2-methyl-3-(all-trans-polyprenyl)benzene-1,4-diol => 3-Demethylubiquinol. 5-Methoxy-2-methyl-3-(all-trans-polyprenyl)benzene-1,4-diol + Reduced acceptor + Oxygen <=> 3-Demethylubiquinol + Acceptor + H2O (R12067, EC 1.14.99.60). Catalysed by 3-demethoxyubiquinol 3-hydroxylase: I35_0403.
(9) 3-Demethylubiquinol => Ubiquinol. S-Adenosyl-L-methionine + 3-Demethylubiquinol <=> S-Adenosyl-L-homocysteine + Ubiquinol (R12657, EC 2.1.1.64). Catalysed by 2-polyprenyl-6-hydroxyphenyl methylase / 3-demethylubiquinone-9 3-methyltransferase: ubiG.

Tetrahydrofolate biosynthesis, GTP => THF (module M00126, complete in this genome):
(1) GTP => Formamidopyrimidine nucleoside triphosphate. GTP + H2O <=> Formamidopyrimidine nucleoside triphosphate (R00428, EC 3.5.4.16). Catalysed by GTP cyclohydrolase IA: folE (I35_4055); GTP cyclohydrolase IB: I35_4830, I35_6424.
(2) Formamidopyrimidine nucleoside triphosphate => 2,5-Diaminopyrimidine nucleoside triphosphate. Formamidopyrimidine nucleoside triphosphate + H2O <=> 2,5-Diaminopyrimidine nucleoside triphosphate + Formate (R05046, EC 3.5.4.16). Catalysed by GTP cyclohydrolase IA: folE; GTP cyclohydrolase IB: I35_4830, I35_6424.
(3) 2,5-Diaminopyrimidine nucleoside triphosphate <=> 2,5-Diamino-6-(5'-triphosphoryl-3',4'-trihydroxy-2'-oxopentyl)-amino-4-oxopyrimidine (R05048, EC 3.5.4.16). Catalysed by GTP cyclohydrolase IA: folE; GTP cyclohydrolase IB: I35_4830, I35_6424.
(4) 2,5-Diamino-6-(5'-triphosphoryl-3',4'-trihydroxy-2'-oxopentyl)-amino-4-oxopyrimidine => 7,8-Dihydroneopterin 3'-triphosphate. 7,8-Dihydroneopterin 3'-triphosphate + H2O <=> 2,5-Diamino-6-(5'-triphosphoryl-3',4'-trihydroxy-2'-oxopentyl)-amino-4-oxopyrimidine (R04639, EC 3.5.4.16). Catalysed by GTP cyclohydrolase IA: folE; GTP cyclohydrolase IB: I35_4830, I35_6424.
(5) 7,8-Dihydroneopterin 3'-triphosphate => Dihydroneopterin phosphate. 7,8-Dihydroneopterin 3'-triphosphate + H2O <=> Dihydroneopterin phosphate + Diphosphate (R04638, EC 3.6.1.67). Catalysed by dihydroneopterin triphosphate diphosphatase: ntpA (I35_2787).
(6) Dihydroneopterin phosphate => 7,8-Dihydroneopterin. Reaction R04621. No gene is listed for this step.
- Alternative to steps 5-6: 7,8-Dihydroneopterin 3'-triphosphate => 7,8-Dihydroneopterin. 7,8-Dihydroneopterin 3'-triphosphate + 3 H2O <=> 7,8-Dihydroneopterin + 3 Orthophosphate (R04620, EC 3.1.3.1). Catalysed by alkaline phosphatase: I35_4294, I35_4295.
(7) 7,8-Dihydroneopterin => 6-(Hydroxymethyl)-7,8-dihydropterin. 7,8-Dihydroneopterin <=> Glycolaldehyde + 6-(Hydroxymethyl)-7,8-dihydropterin (R03504, EC 4.1.2.25). Catalysed by 7,8-dihydroneopterin aldolase/epimerase/oxygenase: I35_3054, folB (I35_6283).
(8) 6-(Hydroxymethyl)-7,8-dihydropterin => 6-Hydroxymethyl-7,8-dihydropterin diphosphate. ATP + 6-(Hydroxymethyl)-7,8-dihydropterin <=> AMP + 6-Hydroxymethyl-7,8-dihydropterin diphosphate (R03503, EC 2.7.6.3). Catalysed by 2-amino-4-hydroxy-6-hydroxymethyldihydropteridine diphosphokinase: I35_0612.
(9) From the product of step 7: 6-(Hydroxymethyl)-7,8-dihydropterin => Dihydropteroate. 6-(Hydroxymethyl)-7,8-dihydropterin + 4-Aminobenzoate <=> Dihydropteroate + H2O (R03066, EC 2.5.1.15). Catalysed by dihydropteroate synthase: folP (I35_1183).
(10) From the product of step 8: 6-Hydroxymethyl-7,8-dihydropterin diphosphate => Dihydropteroate. 6-Hydroxymethyl-7,8-dihydropterin diphosphate + 4-Aminobenzoate <=> Diphosphate + Dihydropteroate (R03067, EC 2.5.1.15). Catalysed by dihydropteroate synthase: folP.
(11) Dihydropteroate => Dihydrofolate. ATP + Dihydropteroate + L-Glutamate <=> ADP + Orthophosphate + Dihydrofolate (R02237, EC 6.3.2.12, 6.3.2.17). Catalysed by dihydrofolate synthase / folylpolyglutamate synthase: folC (I35_4917).
(12) Dihydrofolate <=> Tetrahydrofolate. Tetrahydrofolate + NAD+ <=> Dihydrofolate + NADH + H+ (R00936, EC 1.5.1.3). Catalysed by dihydrofolate reductase: dfrA (I35_0948). Alternatively: Tetrahydrofolate + NADP+ <=> Dihydrofolate + NADPH + H+ (R00939, EC 1.5.1.3). Catalysed by dihydrofolate reductase: dfrA.

NAD biosynthesis, aspartate => quinolinate => NAD (module M00115, complete in this genome):
(1) L-Aspartate => Iminoaspartate. L-Aspartate + Oxygen <=> Iminoaspartate + Hydrogen peroxide (R00481, EC 1.4.3.16). Catalysed by L-aspartate oxidase: nadB (I35_2575). Alternatively: L-Aspartate + NAD+ <=> Iminoaspartate + NADH + H+ (R07410, EC 1.4.1.21). Catalysed by aspartate dehydrogenase: I35_5723. Alternatively: L-Aspartate + NADP+ <=> Iminoaspartate + NADPH + H+ (R07407, EC 1.4.1.21). Catalysed by aspartate dehydrogenase: I35_5723.
(2) Iminoaspartate => Quinolinate. Quinolinate + 2 H2O + Orthophosphate <=> Iminoaspartate + Glycerone phosphate (R04292, EC 2.5.1.72). Catalysed by quinolinate synthase: nadA (I35_2577).
(3) Quinolinate => Nicotinate D-ribonucleotide. Nicotinate D-ribonucleotide + Diphosphate + CO2 <=> Quinolinate + 5-Phospho-alpha-D-ribose 1-diphosphate (R03348, EC 2.4.2.19). Catalysed by nicotinate-nucleotide pyrophosphorylase (carboxylating): nadC (I35_2576).
(4) Nicotinate D-ribonucleotide => Deamino-NAD+. ATP + Nicotinate D-ribonucleotide <=> Diphosphate + Deamino-NAD+ (R03005, EC 2.7.7.18). Catalysed by nicotinate-nucleotide adenylyltransferase: I35_2318.
(5) Deamino-NAD+ => NAD+. ATP + Deamino-NAD+ + Ammonia <=> AMP + Diphosphate + NAD+ (R00189, EC 6.3.1.5). Catalysed by NAD+ synthase: nadE (I35_6375). Alternatively: ATP + Deamino-NAD+ + L-Glutamine + H2O <=> AMP + Diphosphate + NAD+ + L-Glutamate (R00257, EC 6.3.5.1). Catalysed by NAD+ synthase (glutamine-hydrolysing): I35_2478.

Pyrimidine ribonucleotide biosynthesis, UMP => UDP/UTP,CDP/CTP (module M00052, complete in this genome):
(1) UMP <=> UDP. ATP + UMP <=> ADP + UDP (R00158, EC 2.7.4.22). Catalysed by uridylate kinase: pyrH (I35_2015).
(2) UDP <=> UTP. ATP + UDP <=> ADP + UTP (R00156, EC 2.7.4.6). Catalysed by nucleoside-diphosphate kinase: ndk (I35_1806).
(3) UTP => CTP. ATP + UTP + Ammonia <=> ADP + Orthophosphate + CTP (R00571, EC 6.3.4.2). Catalysed by CTP synthase: pyrG (I35_2109). Alternatively: ATP + UTP + L-Glutamine + H2O <=> ADP + Orthophosphate + CTP + L-Glutamate (R00573, EC 6.3.4.2). Catalysed by CTP synthase: pyrG.
(4) CTP <=> CDP. ATP + CDP <=> ADP + CTP (R00570, EC 2.7.4.6). Catalysed by nucleoside-diphosphate kinase: ndk.

Pantothenate biosynthesis, valine/L-aspartate => pantothenate (module M00119, complete in this genome):
(1) L-Valine <=> 3-Methyl-2-oxobutanoic acid. L-Valine + 2-Oxoglutarate <=> 3-Methyl-2-oxobutanoic acid + L-Glutamate (R01214, EC 2.6.1.42). Catalysed by branched-chain amino acid aminotransferase: ilvE (I35_2701).
(2) 3-Methyl-2-oxobutanoic acid => 2-Dehydropantoate. 5,10-Methylenetetrahydrofolate + 3-Methyl-2-oxobutanoic acid + H2O <=> Tetrahydrofolate + 2-Dehydropantoate (R01226, EC 2.1.2.11). Catalysed by 3-methyl-2-oxobutanoate hydroxymethyltransferase: panB (I35_0610), I35_4373.
(3) 2-Dehydropantoate => (R)-Pantoate. (R)-Pantoate + NADP+ <=> 2-Dehydropantoate + NADPH + H+ (R02472, EC 1.1.1.169). Catalysed by 2-dehydropantoate 2-reductase: I35_1922, I35_2610, I35_2651, I35_5856, I35_7268, I35_7381.
(4) New starting compound: L-Aspartate => beta-Alanine. L-Aspartate <=> beta-Alanine + CO2 (R00489, EC 4.1.1.11). Catalysed by aspartate 1-decarboxylase: panD (I35_2513).
(5) (R)-Pantoate + beta-Alanine => Pantothenate. ATP + (R)-Pantoate + beta-Alanine <=> AMP + Diphosphate + Pantothenate (R02473, EC 6.3.2.1). Catalysed by pantoate--beta-alanine ligase: panC (I35_2512).

Coenzyme A biosynthesis, pantothenate => CoA (module M00120, complete in this genome):
(1) Pantothenate => D-4'-Phosphopantothenate. ATP + Pantothenate <=> ADP + D-4'-Phosphopantothenate (R03018, EC 2.7.1.33). Catalysed by type III pantothenate kinase: I35_2972.
(2) D-4'-Phosphopantothenate => (R)-4'-Phosphopantothenoyl-L-cysteine. CTP + D-4'-Phosphopantothenate + L-Cysteine <=> CMP + Diphosphate + (R)-4'-Phosphopantothenoyl-L-cysteine (R04231, EC 6.3.2.5). Catalysed by phosphopantothenoylcysteine decarboxylase / phosphopantothenate---cysteine ligase: dfp (I35_2586).
(3) (R)-4'-Phosphopantothenoyl-L-cysteine => Pantetheine 4'-phosphate. (R)-4'-Phosphopantothenoyl-L-cysteine <=> Pantetheine 4'-phosphate + CO2 (R03269, EC 4.1.1.36). Catalysed by phosphopantothenoylcysteine decarboxylase / phosphopantothenate---cysteine ligase: dfp.
(4) Pantetheine 4'-phosphate => Dephospho-CoA. ATP + Pantetheine 4'-phosphate <=> Diphosphate + Dephospho-CoA (R03035, EC 2.7.7.3). Catalysed by pantetheine-phosphate adenylyltransferase: coaD (I35_2874).
(5) Dephospho-CoA => CoA. ATP + Dephospho-CoA <=> ADP + CoA (R00130, EC 2.7.1.24). Catalysed by dephospho-CoA kinase: coaE (I35_0427).

Biotin biosynthesis, pimeloyl-ACP/CoA => biotin (module M00123, complete in this genome):
(1) Pimeloyl-[acyl-carrier protein] => 8-Amino-7-oxononanoate. Pimeloyl-[acyl-carrier protein] + L-Alanine <=> 8-Amino-7-oxononanoate + Acyl-carrier protein + CO2 (R10124, EC 2.3.1.47). Catalysed by 8-amino-7-oxononanoate synthase: wcbT (I35_0638), bioF (I35_2999).
(2) New starting compound: Pimeloyl-CoA => 8-Amino-7-oxononanoate. Pimeloyl-CoA + L-Alanine <=> 8-Amino-7-oxononanoate + CoA + CO2 (R03210, EC 2.3.1.47). Catalysed by 8-amino-7-oxononanoate synthase: wcbT, bioF.
(3) 8-Amino-7-oxononanoate => 7,8-Diaminononanoate. S-Adenosyl-L-methionine + 8-Amino-7-oxononanoate <=> S-Adenosyl-4-methylthio-2-oxobutanoate + 7,8-Diaminononanoate (R03231, EC 2.6.1.62). Catalysed by adenosylmethionine---8-amino-7-oxononanoate aminotransferase: bioA (I35_2998).
(4) 7,8-Diaminononanoate => Dethiobiotin. ATP + 7,8-Diaminononanoate + CO2 <=> ADP + Orthophosphate + Dethiobiotin (R03182, EC 6.3.3.3). Catalysed by dethiobiotin synthetase: bioD (I35_3000).
(5) Dethiobiotin => Biotin. Dethiobiotin + Sulfur donor + 2 S-Adenosyl-L-methionine + 2 e- + 2 H+ <=> Biotin + 2 L-Methionine + 2 5'-Deoxyadenosine (R01078, EC 2.8.1.6). Catalysed by biotin synthase: bioB (I35_3001).

Molybdenum cofactor biosynthesis, GTP => molybdenum cofactor (module M00880, complete in this genome):
(1) GTP => (8S)-3',8-Cyclo-7,8-dihydroguanosine 5'-triphosphate. GTP + S-Adenosyl-L-methionine + Reduced acceptor <=> (8S)-3',8-Cyclo-7,8-dihydroguanosine 5'-triphosphate + 5'-Deoxyadenosine + L-Methionine + Acceptor (R09394, EC 4.1.99.22). Catalysed by GTP 3',8-cyclase: moaA (I35_0978), I35_7670.
(2) (8S)-3',8-Cyclo-7,8-dihydroguanosine 5'-triphosphate => Precursor Z. (8S)-3',8-Cyclo-7,8-dihydroguanosine 5'-triphosphate + H2O <=> Precursor Z + Diphosphate (R11372, EC 4.6.1.17). Catalysed by cyclic pyranopterin monophosphate synthase: moaC (I35_2708).
(3) Precursor Z => Molybdopterin. Precursor Z + 2 Thiocarboxy-[sulfur-carrier protein] <=> Molybdopterin + 2 Sulfur-carrier protein (R09395, EC 2.8.1.12). Catalysed by molybdopterin synthase catalytic subunit: moaE (I35_1842), I35_7671.
(4) Molybdopterin => Adenylated molybdopterin. ATP + Molybdopterin <=> Diphosphate + Adenylated molybdopterin (R09726, EC 2.7.7.75). Catalysed by molybdopterin adenylyltransferase: mogA (I35_0945).
(5) Adenylated molybdopterin => Molybdoenzyme molybdenum cofactor. Adenylated molybdopterin + Molybdate <=> Molybdoenzyme molybdenum cofactor + AMP + H2O (R09735, EC 2.10.1.1). Catalysed by molybdopterin molybdotransferase: moeA (I35_0976), moeA (I35_1844), I35_7669.

Adenine ribonucleotide biosynthesis, IMP => ADP,ATP (module M00049, complete in this genome):
(1) IMP => N6-(1,2-Dicarboxyethyl)-AMP. GTP + IMP + L-Aspartate <=> GDP + Orthophosphate + N6-(1,2-Dicarboxyethyl)-AMP (R01135, EC 6.3.4.4). Catalysed by adenylosuccinate synthase: purA (I35_1791), I35_7896.
(2) N6-(1,2-Dicarboxyethyl)-AMP => AMP. N6-(1,2-Dicarboxyethyl)-AMP <=> Fumarate + AMP (R01083, EC 4.3.2.2). Catalysed by adenylosuccinate lyase: purB (I35_0514).
(3) AMP => ADP. ATP + AMP <=> 2 ADP (R00127, EC 2.7.4.3). Catalysed by adenylate kinase: I35_2619.
(4) ADP => ATP. ATP + NDP <=> ADP + Nucleoside triphosphate (R00331, EC 2.7.4.6). Catalysed by nucleoside-diphosphate kinase: ndk.

Lipoic acid biosynthesis, plants and bacteria, octanoyl-ACP => dihydrolipoyl-E2/H (module M00881, complete in this genome):
(1) Octanoyl-[acp] => [Lipoyl-carrier protein E2]-N6-octanoyl-L-lysine. Octanoyl-[acp] + Lipoyl-carrier protein E2 <=> [Lipoyl-carrier protein E2]-N6-octanoyl-L-lysine + Acyl-carrier protein (R12427, EC 2.3.1.181). Catalysed by lipoyl(octanoyl) transferase: lipB (I35_2956).
(2) [Lipoyl-carrier protein E2]-N6-octanoyl-L-lysine => Enzyme N6-(dihydrolipoyl)lysine. [Lipoyl-carrier protein E2]-N6-octanoyl-L-lysine + [Fe-S] cluster scaffold protein carrying a [4Fe-4S]2+ cluster + 2 S-Adenosyl-L-methionine + 2 Reduced [2Fe-2S] ferredoxin + 8 H+ <=> Enzyme N6-(dihydrolipoyl)lysine + [Fe-S] cluster scaffold protein + 2 Hydrogen sulfide + 4 Fe2+ + 2 L-Methionine + 2 5'-Deoxyadenosine + 2 Oxidized [2Fe-2S] ferredoxin (R12423, EC 2.8.1.8). Catalysed by lipoyl synthase: lipA (I35_1827), lipA (I35_2955).
(3) From the substrate of step 1: Octanoyl-[acp] => [Glycine cleavage system H]-N6-octanoyl-L-lysine. Octanoyl-[acp] + Glycine cleavage system H <=> [Glycine cleavage system H]-N6-octanoyl-L-lysine + Acyl-carrier protein (R12428, EC 2.3.1.181). Catalysed by lipoyl(octanoyl) transferase: lipB.
(4) [Glycine cleavage system H]-N6-octanoyl-L-lysine => Dihydrolipoylprotein. [Glycine cleavage system H]-N6-octanoyl-L-lysine + [Fe-S] cluster scaffold protein carrying a [4Fe-4S]2+ cluster + 2 S-Adenosyl-L-methionine + 2 Reduced [2Fe-2S] ferredoxin + 8 H+ <=> Dihydrolipoylprotein + [Fe-S] cluster scaffold protein + 2 Hydrogen sulfide + 4 Fe2+ + 2 L-Methionine + 2 5'-Deoxyadenosine + 2 Oxidized [2Fe-2S] ferredoxin (R12424, EC 2.8.1.8). Catalysed by lipoyl synthase: lipA.

Glutathione biosynthesis, glutamate => glutathione (module M00118, complete in this genome):
(1) L-Glutamate => gamma-L-Glutamyl-L-cysteine. ATP + L-Glutamate + L-Cysteine <=> ADP + Orthophosphate + gamma-L-Glutamyl-L-cysteine (R00894, EC 6.3.2.2). Catalysed by glutamate---cysteine ligase: gshA (I35_2934), I35_3226.
(2) gamma-L-Glutamyl-L-cysteine => Glutathione. ATP + gamma-L-Glutamyl-L-cysteine + Glycine <=> ADP + Orthophosphate + Glutathione (R00497, EC 6.3.2.3). Catalysed by glutathione synthase: gshB (I35_2933).

Cobalamin biosynthesis, anaerobic, uroporphyrinogen III => sirohydrochlorin => cobyrinate a,c-diamide (module M00924, partly present):
(1) Uroporphyrinogen III => Precorrin 2. 2 S-Adenosyl-L-methionine + Uroporphyrinogen III <=> 2 S-Adenosyl-L-homocysteine + Precorrin 2 (R03194, EC 2.1.1.107). Catalysed by uroporphyrin-III C-methyltransferase: cobA (I35_1619), I35_2540, I35_5550; uroporphyrinogen III methyltransferase / synthase: I35_2490.
(2) Precorrin 2 => Sirohydrochlorin. Reaction R03947. No gene is listed for this step.
(3) Sirohydrochlorin => Cobalt-sirohydrochlorin. Sirohydrochlorin + Cobalt ion <=> Cobalt-sirohydrochlorin + 2 H+ (R05807, EC 4.99.1.3). Catalysed by sirohydrochlorin cobaltochelatase: I35_2539.
